Phosphatidylcholine Biosynthesis PC(22:4(7Z,10Z,13Z,16Z)/20:1(11Z)) (PW152064)

Organism: Bos taurus
Category: Metabolic
Propagated by homology from PW015766

Summary:
Phosphatidylcholines (PC) are a class of phospholipids that incorporate a phosphocholine headgroup into a diacylglycerol backbone. They are the most abundant phospholipid in eukaryotic cell membranes and has both structural and signalling roles. In eukaryotes, there exist two phosphatidylcholine biosynthesis pathways: the Kennedy pathway and the methylation pathway. The Kennedy pathway begins with the direct phosphorylation of free choline into phosphocholine followed by conversion into CDP-choline and subsequently phosphatidylcholine. It is the major synthesis route in animals. The methylation pathway involves the 3 successive methylations of phosphatidylethanolamine to form phosphatidylcholine. The first reaction of the Kennedy pathway involves the cytosol-localized enzyme choline/ethanolamine kinase catalyzing the conversion of choline into phosphocholine. Second, choline-phosphate cytidylyltransferase, localized to the endoplasmic reticulum membrane, catalyzes the conversion of phosphocholine to CDP-choline. Last, choline/ethanolaminephosphotransferase catalyzes phosphatidylcholine biosynthesis from CDP-choline. It requires either magnesium or manganese ions as cofactors. A parallel Kennedy pathway forms phosphatidylethanolamine from ethanolamine - the only difference being a different enzyme, ethanolamine-phosphate cytidylyltransferase, catalyzing the second step. Phosphatidylethanolamine is also synthesized from phosphatidylserine in the mitochondrial membrane by phosphatidylserine decarboxylase. Phosphatidylethanolamine funnels into the methylation pathway in which phosphatidylethanolamine N-methyltransferase (PEMT) then catalyzes three sequential N-methylation steps to convert phosphatidylethanolamine to phosphatidylcholine. PEMT uses S-adenosyl-L-methionine as a methyl donor.

Proteins:
Ethanolamine-phosphate cytidylyltransferase (PCYT2, Q5EA75); Phosphatidylethanolamine N-methyltransferase (PEMT, Q7YRH6); Choline-phosphate cytidylyltransferase; Choline/ethanolamine kinase; Choline/EthanolaminePhosphoTransferase

Genes in the diagram:
CHKA, CHPT1

Metabolites:
Adenosine diphosphate; Adenosine triphosphate; Carbon dioxide; CDP-Choline; CDP-ethanolamine; Choline; Cytidine monophosphate; Cytidine triphosphate; DG(22:4(7Z,10Z,13Z,16Z)/20:1(11Z)/0:0); Ethanolamine; Hydrogen Ion; O-Phosphoethanolamine; PC(22:4(7Z,10Z,13Z,16Z)/20:1(11Z)); PE(22:4(7Z,10Z,13Z,16Z)/20:1(11Z)); PE-NMe(22:4(7Z,10Z,13Z,16Z)/20:1(11Z)); PE-NMe2(22:4(7Z,10Z,13Z,16Z)/20:1(11Z)); Phosphorylcholine; PS(22:4(7Z,10Z,13Z,16Z)/20:1(11Z)); Pyrophosphate; S-Adenosylhomocysteine; S-Adenosylmethionine

Reactions among these elements:
1. Ethanolamine + Adenosine triphosphate => O-Phosphoethanolamine + Adenosine diphosphate + Hydrogen Ion; catalysed by Choline/ethanolamine kinase
2. Cytidine triphosphate + O-Phosphoethanolamine => Pyrophosphate + CDP-ethanolamine; catalysed by Ethanolamine-phosphate cytidylyltransferase (PCYT2)
3. CDP-ethanolamine + DG(22:4(7Z,10Z,13Z,16Z)/20:1(11Z)/0:0) => Cytidine monophosphate + PE(22:4(7Z,10Z,13Z,16Z)/20:1(11Z)); catalysed by Choline/ethanolaminephosphotransferase
4. S-Adenosylmethionine + PE(22:4(7Z,10Z,13Z,16Z)/20:1(11Z)) => S-Adenosylhomocysteine + PE-NMe(22:4(7Z,10Z,13Z,16Z)/20:1(11Z)); catalysed by Phosphatidylethanolamine N-methyltransferase
5. PE-NMe(22:4(7Z,10Z,13Z,16Z)/20:1(11Z)) + S-Adenosylmethionine => PE-NMe2(22:4(7Z,10Z,13Z,16Z)/20:1(11Z)) + S-Adenosylhomocysteine; catalysed by Phosphatidylethanolamine N-methyltransferase
6. S-Adenosylmethionine + PE-NMe2(22:4(7Z,10Z,13Z,16Z)/20:1(11Z)) => S-Adenosylhomocysteine + PC(22:4(7Z,10Z,13Z,16Z)/20:1(11Z)); catalysed by Phosphatidylethanolamine N-methyltransferase
7. Choline + Adenosine triphosphate => Phosphorylcholine + Adenosine diphosphate; catalysed by Choline/ethanolamine kinase
8. Phosphorylcholine + Cytidine triphosphate + Hydrogen Ion => CDP-Choline + Pyrophosphate; catalysed by Choline-phosphate cytidylyltransferase (PCYT2)
9. CDP-Choline + DG(22:4(7Z,10Z,13Z,16Z)/20:1(11Z)/0:0) => Cytidine monophosphate + Hydrogen Ion + PC(22:4(7Z,10Z,13Z,16Z)/20:1(11Z)); catalysed by Choline/ethanolaminephosphotransferase
10. Phosphorylcholine => CDP-Choline; catalysed by Choline-phosphate cytidylyltransferase A (PCYT2)
11. PS(22:4(7Z,10Z,13Z,16Z)/20:1(11Z)) => PE(22:4(7Z,10Z,13Z,16Z)/20:1(11Z)) + Carbon dioxide; catalysed by Phosphatidylserine decarboxylase